One subsystem of AGORA2 Acinetobacter baumannii AC12, a genome-scale metabolic model of Acinetobacter baumannii AC12, version 2.01: 8 reactions and 5 genes.

1. DUTP Diphosphatase, EC 3.6.1.-, 3.6.1.23, 3.6.1.9
   dUTP + H2O → dUMP + H+ + Diphosphate  (cytosol)
   Genes: Acinetobacter_baumannii_AC12__.RAST.CDS.1446

2. 5-Nucleotidase (dUMP), EC 3.1.3.5, 3.1.3.89
   dUMP + H2O → Deoxyuridine + phosphate  (cytosol)
   Genes: Acinetobacter_baumannii_AC12__.RAST.CDS.3181 or (Acinetobacter_baumannii_AC12__.RAST.CDS.2338 or Acinetobacter_baumannii_AC12__.RAST.CDS.2412)

3. 5-Nucleotidase (dCMP), EC 3.1.3.5, 3.1.3.89
   dCMP + H2O → Deoxycytidine + phosphate  (cytosol)
   Genes: Acinetobacter_baumannii_AC12__.RAST.CDS.3181

4. 5-Nucleotidase (CMP), EC 3.1.3.5, 3.1.3.91
   CMP + H2O → Cytidine + phosphate  (cytosol)
   Genes: Acinetobacter_baumannii_AC12__.RAST.CDS.3181

5. pyrimidine nucleoside phosphorylase cytosine, EC 2.4.2.2
   cytosine + alpha-D-Ribose 1-phosphate ⇌ Cytidine + phosphate  (cytosol)

6. 5-Nucleotidase (dTMP), EC 3.1.3.35, 3.1.3.5, 3.1.3.89
   dTMP + H2O → phosphate + Thymidine  (cytosol)
   Genes: Acinetobacter_baumannii_AC12__.RAST.CDS.3181

7. P1,P4-Bis(5-nucleosyl)-tetraphosphate nucleotidohydrolase, EC 3.6.1.17
   H2O + P1,P4-Bis(5-uridyl) tetraphosphate; UppppU ⇌ 2 H+ + UMP + UTP  (cytosol)
   Genes: Acinetobacter_baumannii_AC12__.RAST.CDS.259

8. 5-Nucleotidase (UMP), EC 3.1.3.5
   H2O + UMP → phosphate + Uridine  (cytosol)
   Genes: Acinetobacter_baumannii_AC12__.RAST.CDS.3181

Genes: Acinetobacter_baumannii_AC12__.RAST.CDS.1446, Acinetobacter_baumannii_AC12__.RAST.CDS.3181, Acinetobacter_baumannii_AC12__.RAST.CDS.2338, Acinetobacter_baumannii_AC12__.RAST.CDS.2412, Acinetobacter_baumannii_AC12__.RAST.CDS.259

Subsystem: Pyrimidine catabolism